One subsystem of 28111.0 (lanl/friendlyNets), a genome-scale metabolic model of Bacteroides eggerthii: 5 reactions and 5 genes.
The model file names no subsystems; reactions are grouped by the subsystem or pathway that their identifiers have in BiGG, VMH, KEGG or MetaCyc, so a group may be only a fragment of its pathway.

1. (R)-Lactate:NAD+ oxidoreductase, EC 1.1.1.28
   NAD + D-Lactate ⇌ NADH + Pyruvate + H+  (cytosol)
   Genes: QRQ47978.1

2. ATP:pyruvate,phosphate phosphotransferase, EC 2.7.9.1
   ATP + Phosphate + Pyruvate → PPi + AMP + Phosphoenolpyruvate + 2 H+  (cytosol)
   Genes: QRQ47505.1

3. (S)-Malate:NADP+ oxidoreductase(oxaloacetate-decarboxylating), EC 1.1.1.40
   NADP + L-Malate → NADPH + CO2 + Pyruvate  (cytosol)
   Genes: QRQ49906.1

4. Acetyl-CoA:formate C-acetyltransferase, EC 2.3.1.54
   Acetyl-CoA + Formate → CoA + Pyruvate  (cytosol)
   Genes: QRQ48010.1

5. (R)-S-Lactoylglutathione methylglyoxal-lyase (isomerizing), EC 4.4.1.5
   (R)-S-Lactoylglutathione ⇌ GSH + 2-Oxopropanal  (cytosol)
   Genes: QRQ47982.1

Genes: QRQ47978.1, QRQ47505.1, QRQ49906.1, QRQ48010.1, QRQ47982.1

Subsystem: Pyruvate metabolism